Faecalibacterium_SEED_model (itsamit/Type-2-diabetes): Methane metabolism
Organism: an organism or community that the file does not name
3 reactions and 5 genes.
The model file names no subsystems; reactions are grouped by the subsystem or pathway that their identifiers have in BiGG, VMH, KEGG or MetaCyc, so a group may be only a fragment of its pathway.

1. ATP:D-fructose-6-phosphate 1-phosphotransferase, EC 2.7.1.11
   ATP + D-fructose-6-phosphate <=> ADP + H+ + D-fructose-1,6-bisphosphate  (cytosol_0)
   Genes: fig|6666666.1102738.peg.1141 or fig|6666666.1102738.peg.168

2. D-Fructose-1,6-bisphosphate 1-phosphohydrolase, EC 3.1.3.11
   H2O + D-fructose-1,6-bisphosphate => Phosphate + D-fructose-6-phosphate  (cytosol_0)
   Genes: fig|6666666.1102738.peg.107 or fig|6666666.1102738.peg.1860

3. D fructose 1 6 bisphosphate D glyceraldehyde 3 phosphate lyase glycerone phosphate forming, EC 4.1.2.13
   D-fructose-1,6-bisphosphate <=> Glycerone-phosphate + Glyceraldehyde3-phosphate  (cytosol_0)
   Genes: fig|6666666.1102738.peg.2803